Purine catabolism in Porphyromonas uenonis DSM 23387
Subsystem of AGORA 1.03 Porphyromonas uenonis DSM 23387, a genome-scale metabolic model of Porphyromonas uenonis DSM 23387. It holds 9 reactions and 7 genes.

reaction | equation | compartment | EC | gene rule | PMID
5aizc decarboxylase | 5-amino-1-(5-phospho-D-ribosyl)imidazole-4-carboxylate + H+ -> 5-amino-1-(5-phospho-D-ribosyl)imidazole + CO2 | cytosol | - | (unknown gene and g.242244.CDS.1669) or g.242244.CDS.1669 | -
5-Nucleotidase (IMP) | H2O + IMP -> Inosine + phosphate | cytosol | 3.1.3.5, 3.1.3.99 | g.242244.CDS.675 or g.242244.CDS.974 | -
Purine-Nucleoside Phosphorylase (Inosine) | Inosine + phosphate <-> Hypoxanthine + alpha-D-Ribose 1-phosphate | cytosol | 2.4.2.1, 2.4.2.15 | g.242244.CDS.1217 or g.242244.CDS.532 | -
Purine-Nucleoside Phosphorylase (Deoxyinosine) | Deoxyinosine + phosphate <-> 2-Deoxy-D-ribose 1-phosphate + Hypoxanthine | cytosol | 2.4.2.1, 2.4.2.4 | g.242244.CDS.532 or g.242244.CDS.1217 | -
Purine-Nucleoside Phosphorylase (Deoxyadenosine) | 2-deoxyadenosine + phosphate <-> 2-Deoxy-D-ribose 1-phosphate + Adenine | cytosol | 2.4.2.1 | g.242244.CDS.532 or g.242244.CDS.1217 | -
Purine-Nucleoside Phosphorylase (Deoxyguanosine) | Deoxyguanosine + phosphate <-> 2-Deoxy-D-ribose 1-phosphate + Guanine | cytosol | 2.4.2.1, 2.4.2.4 | g.242244.CDS.532 or g.242244.CDS.1217 | -
Purine-Nucleoside Phosphorylase (Guanosine) | Guanosine + phosphate <-> Guanine + alpha-D-Ribose 1-phosphate | cytosol | 2.4.2.1, 2.4.2.15 | g.242244.CDS.532 or g.242244.CDS.1217 | -
Ureidoglycine aminohydrolase | H2O + Ureidoglycine <-> Ammonium + (-)-Ureidoglycolate | cytosol | - | g.242244.CDS.1708 | -
Xanthine phosphoribosyltransferase, reversible | Diphosphate + Xanthosine 5-phosphate <-> 5-Phospho-alpha-D-ribose 1-diphosphate + Xanthine | cytosol | - | g.242244.CDS.962 | -